One subsystem of ecModel_batch (SysBioChalmers/EnzymeConstrained_humanModels), a genome-scale metabolic model of Homo sapiens: 720 reactions and 7 genes (part 3 of 4).

- 0.0095785 prot_P33121 [extracellular] + pmet_HMR_0319_REV [cytosol] -> (13Z)-docosenoyl-CoA [cytosol] + AMP [cytosol] + PPi [cytosol]. (reversible) (No4), encoded by ACSL1.
- 0.0095785 prot_Q9ULC5 [extracellular] + pmet_HMR_0319_REV [cytosol] -> (13Z)-docosenoyl-CoA [cytosol] + AMP [cytosol] + PPi [cytosol]. (reversible) (No5), encoded by ACSL5.
- 0.00023148 prot_O95573 [extracellular] + pmet_HMR_0319 [cytosol] -> ATP [cytosol] + cis-erucic acid [cytosol] + CoA [cytosol]. (No2), encoded by ACSL3.
- 0.00023148 prot_O14975 [extracellular] + pmet_HMR_0319 [cytosol] -> ATP [cytosol] + cis-erucic acid [cytosol] + CoA [cytosol]. (No3), encoded by SLC27A2.
- 0.00023148 prot_P33121 [extracellular] + pmet_HMR_0319 [cytosol] -> ATP [cytosol] + cis-erucic acid [cytosol] + CoA [cytosol]. (No4), encoded by ACSL1.
- 0.00023148 prot_Q9ULC5 [extracellular] + pmet_HMR_0319 [cytosol] -> ATP [cytosol] + cis-erucic acid [cytosol] + CoA [cytosol]. (No5), encoded by ACSL5.
- (11Z)-docosenoyl-CoA + AMP + PPi -> pmet_HMR_0323 in the cytosol. (arm), encoded by ACSL4 or ACSL3 or SLC27A2 or ACSL1 or ACSL5.
- 0.00023148 prot_O60488 [extracellular] + pmet_HMR_0323 [cytosol] -> ATP [cytosol] + cis-cetoleic acid [cytosol] + CoA [cytosol]. (No1), encoded by ACSL4.
- ATP + cis-cetoleic acid + CoA -> pmet_HMR_0323_REV in the cytosol. (reversible) (arm), encoded by ACSL4 or ACSL3 or SLC27A2 or ACSL1 or ACSL5.
- 0.0095785 prot_O60488 [extracellular] + pmet_HMR_0323_REV [cytosol] -> (11Z)-docosenoyl-CoA [cytosol] + AMP [cytosol] + PPi [cytosol]. (reversible) (No1), encoded by ACSL4.
- 0.0095785 prot_O95573 [extracellular] + pmet_HMR_0323_REV [cytosol] -> (11Z)-docosenoyl-CoA [cytosol] + AMP [cytosol] + PPi [cytosol]. (reversible) (No2), encoded by ACSL3.
- 0.0095785 prot_O14975 [extracellular] + pmet_HMR_0323_REV [cytosol] -> (11Z)-docosenoyl-CoA [cytosol] + AMP [cytosol] + PPi [cytosol]. (reversible) (No3), encoded by SLC27A2.
- 0.0095785 prot_P33121 [extracellular] + pmet_HMR_0323_REV [cytosol] -> (11Z)-docosenoyl-CoA [cytosol] + AMP [cytosol] + PPi [cytosol]. (reversible) (No4), encoded by ACSL1.
- 0.0095785 prot_Q9ULC5 [extracellular] + pmet_HMR_0323_REV [cytosol] -> (11Z)-docosenoyl-CoA [cytosol] + AMP [cytosol] + PPi [cytosol]. (reversible) (No5), encoded by ACSL5.
- 0.00023148 prot_O95573 [extracellular] + pmet_HMR_0323 [cytosol] -> ATP [cytosol] + cis-cetoleic acid [cytosol] + CoA [cytosol]. (No2), encoded by ACSL3.
- 0.00023148 prot_O14975 [extracellular] + pmet_HMR_0323 [cytosol] -> ATP [cytosol] + cis-cetoleic acid [cytosol] + CoA [cytosol]. (No3), encoded by SLC27A2.
- 0.00023148 prot_P33121 [extracellular] + pmet_HMR_0323 [cytosol] -> ATP [cytosol] + cis-cetoleic acid [cytosol] + CoA [cytosol]. (No4), encoded by ACSL1.
- 0.00023148 prot_Q9ULC5 [extracellular] + pmet_HMR_0323 [cytosol] -> ATP [cytosol] + cis-cetoleic acid [cytosol] + CoA [cytosol]. (No5), encoded by ACSL5.
- AMP + PPi + tricosanoyl-CoA -> pmet_HMR_0327 in the cytosol. (arm), encoded by ACSL4 or ACSL3 or SLC27A2 or ACSL1 or ACSL5.
- 0.00023148 prot_O60488 [extracellular] + pmet_HMR_0327 [cytosol] -> ATP [cytosol] + CoA [cytosol] + tricosanoic acid [cytosol]. (No1), encoded by ACSL4.
- ATP + CoA + tricosanoic acid -> pmet_HMR_0327_REV in the cytosol. (reversible) (arm), encoded by ACSL4 or ACSL3 or SLC27A2 or ACSL1 or ACSL5.
- 0.0095785 prot_O60488 [extracellular] + pmet_HMR_0327_REV [cytosol] -> AMP [cytosol] + PPi [cytosol] + tricosanoyl-CoA [cytosol]. (reversible) (No1), encoded by ACSL4.
- 0.0095785 prot_O95573 [extracellular] + pmet_HMR_0327_REV [cytosol] -> AMP [cytosol] + PPi [cytosol] + tricosanoyl-CoA [cytosol]. (reversible) (No2), encoded by ACSL3.
- 0.0095785 prot_O14975 [extracellular] + pmet_HMR_0327_REV [cytosol] -> AMP [cytosol] + PPi [cytosol] + tricosanoyl-CoA [cytosol]. (reversible) (No3), encoded by SLC27A2.
- 0.0095785 prot_P33121 [extracellular] + pmet_HMR_0327_REV [cytosol] -> AMP [cytosol] + PPi [cytosol] + tricosanoyl-CoA [cytosol]. (reversible) (No4), encoded by ACSL1.
- 0.0095785 prot_Q9ULC5 [extracellular] + pmet_HMR_0327_REV [cytosol] -> AMP [cytosol] + PPi [cytosol] + tricosanoyl-CoA [cytosol]. (reversible) (No5), encoded by ACSL5.
- 0.00023148 prot_O95573 [extracellular] + pmet_HMR_0327 [cytosol] -> ATP [cytosol] + CoA [cytosol] + tricosanoic acid [cytosol]. (No2), encoded by ACSL3.
- 0.00023148 prot_O14975 [extracellular] + pmet_HMR_0327 [cytosol] -> ATP [cytosol] + CoA [cytosol] + tricosanoic acid [cytosol]. (No3), encoded by SLC27A2.
- 0.00023148 prot_P33121 [extracellular] + pmet_HMR_0327 [cytosol] -> ATP [cytosol] + CoA [cytosol] + tricosanoic acid [cytosol]. (No4), encoded by ACSL1.
- 0.00023148 prot_Q9ULC5 [extracellular] + pmet_HMR_0327 [cytosol] -> ATP [cytosol] + CoA [cytosol] + tricosanoic acid [cytosol]. (No5), encoded by ACSL5.
- AMP + PPi + tetracosanoyl-CoA -> pmet_HMR_0331 in the cytosol. (arm), encoded by ACSL4 or ACSL3 or SLC27A2 or ACSL1 or ACSL5.
- 0.00023148 prot_O60488 [extracellular] + pmet_HMR_0331 [cytosol] -> ATP [cytosol] + CoA [cytosol] + lignocerate [cytosol]. (No1), encoded by ACSL4.
- ATP + CoA + lignocerate -> pmet_HMR_0331_REV in the cytosol. (reversible) (arm), encoded by ACSL4 or ACSL3 or SLC27A2 or ACSL1 or ACSL5.
- 0.0095785 prot_O60488 [extracellular] + pmet_HMR_0331_REV [cytosol] -> AMP [cytosol] + PPi [cytosol] + tetracosanoyl-CoA [cytosol]. (reversible) (No1), encoded by ACSL4.
- 0.0095785 prot_O95573 [extracellular] + pmet_HMR_0331_REV [cytosol] -> AMP [cytosol] + PPi [cytosol] + tetracosanoyl-CoA [cytosol]. (reversible) (No2), encoded by ACSL3.
- 0.0095785 prot_O14975 [extracellular] + pmet_HMR_0331_REV [cytosol] -> AMP [cytosol] + PPi [cytosol] + tetracosanoyl-CoA [cytosol]. (reversible) (No3), encoded by SLC27A2.
- 0.0095785 prot_P33121 [extracellular] + pmet_HMR_0331_REV [cytosol] -> AMP [cytosol] + PPi [cytosol] + tetracosanoyl-CoA [cytosol]. (reversible) (No4), encoded by ACSL1.
- 0.0095785 prot_Q9ULC5 [extracellular] + pmet_HMR_0331_REV [cytosol] -> AMP [cytosol] + PPi [cytosol] + tetracosanoyl-CoA [cytosol]. (reversible) (No5), encoded by ACSL5.
- 0.00023148 prot_O95573 [extracellular] + pmet_HMR_0331 [cytosol] -> ATP [cytosol] + CoA [cytosol] + lignocerate [cytosol]. (No2), encoded by ACSL3.
- 0.00023148 prot_O14975 [extracellular] + pmet_HMR_0331 [cytosol] -> ATP [cytosol] + CoA [cytosol] + lignocerate [cytosol]. (No3), encoded by SLC27A2.
- 0.00023148 prot_P33121 [extracellular] + pmet_HMR_0331 [cytosol] -> ATP [cytosol] + CoA [cytosol] + lignocerate [cytosol]. (No4), encoded by ACSL1.
- 0.00023148 prot_Q9ULC5 [extracellular] + pmet_HMR_0331 [cytosol] -> ATP [cytosol] + CoA [cytosol] + lignocerate [cytosol]. (No5), encoded by ACSL5.
- (15Z)-tetracosenoyl-CoA + AMP + PPi -> pmet_HMR_0337 in the cytosol. (arm), encoded by ACSL4 or ACSL3 or SLC27A2 or ACSL1 or ACSL5.
- 0.00023148 prot_O60488 [extracellular] + pmet_HMR_0337 [cytosol] -> ATP [cytosol] + CoA [cytosol] + nervonic acid [cytosol]. (No1), encoded by ACSL4.
- ATP + CoA + nervonic acid -> pmet_HMR_0337_REV in the cytosol. (reversible) (arm), encoded by ACSL4 or ACSL3 or SLC27A2 or ACSL1 or ACSL5.
- 0.0095785 prot_O60488 [extracellular] + pmet_HMR_0337_REV [cytosol] -> (15Z)-tetracosenoyl-CoA [cytosol] + AMP [cytosol] + PPi [cytosol]. (reversible) (No1), encoded by ACSL4.
- 0.0095785 prot_O95573 [extracellular] + pmet_HMR_0337_REV [cytosol] -> (15Z)-tetracosenoyl-CoA [cytosol] + AMP [cytosol] + PPi [cytosol]. (reversible) (No2), encoded by ACSL3.
- 0.0095785 prot_O14975 [extracellular] + pmet_HMR_0337_REV [cytosol] -> (15Z)-tetracosenoyl-CoA [cytosol] + AMP [cytosol] + PPi [cytosol]. (reversible) (No3), encoded by SLC27A2.
- 0.0095785 prot_P33121 [extracellular] + pmet_HMR_0337_REV [cytosol] -> (15Z)-tetracosenoyl-CoA [cytosol] + AMP [cytosol] + PPi [cytosol]. (reversible) (No4), encoded by ACSL1.
- 0.0095785 prot_Q9ULC5 [extracellular] + pmet_HMR_0337_REV [cytosol] -> (15Z)-tetracosenoyl-CoA [cytosol] + AMP [cytosol] + PPi [cytosol]. (reversible) (No5), encoded by ACSL5.
- 0.00023148 prot_O95573 [extracellular] + pmet_HMR_0337 [cytosol] -> ATP [cytosol] + CoA [cytosol] + nervonic acid [cytosol]. (No2), encoded by ACSL3.
- 0.00023148 prot_O14975 [extracellular] + pmet_HMR_0337 [cytosol] -> ATP [cytosol] + CoA [cytosol] + nervonic acid [cytosol]. (No3), encoded by SLC27A2.
- 0.00023148 prot_P33121 [extracellular] + pmet_HMR_0337 [cytosol] -> ATP [cytosol] + CoA [cytosol] + nervonic acid [cytosol]. (No4), encoded by ACSL1.
- 0.00023148 prot_Q9ULC5 [extracellular] + pmet_HMR_0337 [cytosol] -> ATP [cytosol] + CoA [cytosol] + nervonic acid [cytosol]. (No5), encoded by ACSL5.
- AMP + hexacosanoyl-CoA + PPi -> pmet_HMR_0341 in the cytosol. (arm), encoded by ACSL4 or ACSL3 or SLC27A2 or ACSL1 or ACSL5.
- 0.00023148 prot_O60488 [extracellular] + pmet_HMR_0341 [cytosol] -> ATP [cytosol] + cerotic acid [cytosol] + CoA [cytosol]. (No1), encoded by ACSL4.
- ATP + cerotic acid + CoA -> pmet_HMR_0341_REV in the cytosol. (reversible) (arm), encoded by ACSL4 or ACSL3 or SLC27A2 or ACSL1 or ACSL5.
- 0.0095785 prot_O60488 [extracellular] + pmet_HMR_0341_REV [cytosol] -> AMP [cytosol] + hexacosanoyl-CoA [cytosol] + PPi [cytosol]. (reversible) (No1), encoded by ACSL4.
- 0.0095785 prot_O95573 [extracellular] + pmet_HMR_0341_REV [cytosol] -> AMP [cytosol] + hexacosanoyl-CoA [cytosol] + PPi [cytosol]. (reversible) (No2), encoded by ACSL3.
- 0.0095785 prot_O14975 [extracellular] + pmet_HMR_0341_REV [cytosol] -> AMP [cytosol] + hexacosanoyl-CoA [cytosol] + PPi [cytosol]. (reversible) (No3), encoded by SLC27A2.
- 0.0095785 prot_P33121 [extracellular] + pmet_HMR_0341_REV [cytosol] -> AMP [cytosol] + hexacosanoyl-CoA [cytosol] + PPi [cytosol]. (reversible) (No4), encoded by ACSL1.
- 0.0095785 prot_Q9ULC5 [extracellular] + pmet_HMR_0341_REV [cytosol] -> AMP [cytosol] + hexacosanoyl-CoA [cytosol] + PPi [cytosol]. (reversible) (No5), encoded by ACSL5.
- 0.00023148 prot_O95573 [extracellular] + pmet_HMR_0341 [cytosol] -> ATP [cytosol] + cerotic acid [cytosol] + CoA [cytosol]. (No2), encoded by ACSL3.
- 0.00023148 prot_O14975 [extracellular] + pmet_HMR_0341 [cytosol] -> ATP [cytosol] + cerotic acid [cytosol] + CoA [cytosol]. (No3), encoded by SLC27A2.
- 0.00023148 prot_P33121 [extracellular] + pmet_HMR_0341 [cytosol] -> ATP [cytosol] + cerotic acid [cytosol] + CoA [cytosol]. (No4), encoded by ACSL1.
- 0.00023148 prot_Q9ULC5 [extracellular] + pmet_HMR_0341 [cytosol] -> ATP [cytosol] + cerotic acid [cytosol] + CoA [cytosol]. (No5), encoded by ACSL5.
- AMP + hexacosenoyl-CoA + PPi -> pmet_HMR_0345 in the cytosol. (arm), encoded by ACSL4 or ACSL3 or SLC27A2 or ACSL1 or ACSL5.
- 0.00023148 prot_O60488 [extracellular] + pmet_HMR_0345 [cytosol] -> ATP [cytosol] + CoA [cytosol] + ximenic acid [cytosol]. (No1), encoded by ACSL4.
- ATP + CoA + ximenic acid -> pmet_HMR_0345_REV in the cytosol. (reversible) (arm), encoded by ACSL4 or ACSL3 or SLC27A2 or ACSL1 or ACSL5.
- 0.0095785 prot_O60488 [extracellular] + pmet_HMR_0345_REV [cytosol] -> AMP [cytosol] + hexacosenoyl-CoA [cytosol] + PPi [cytosol]. (reversible) (No1), encoded by ACSL4.
- 0.0095785 prot_O95573 [extracellular] + pmet_HMR_0345_REV [cytosol] -> AMP [cytosol] + hexacosenoyl-CoA [cytosol] + PPi [cytosol]. (reversible) (No2), encoded by ACSL3.
- 0.0095785 prot_O14975 [extracellular] + pmet_HMR_0345_REV [cytosol] -> AMP [cytosol] + hexacosenoyl-CoA [cytosol] + PPi [cytosol]. (reversible) (No3), encoded by SLC27A2.
- 0.0095785 prot_P33121 [extracellular] + pmet_HMR_0345_REV [cytosol] -> AMP [cytosol] + hexacosenoyl-CoA [cytosol] + PPi [cytosol]. (reversible) (No4), encoded by ACSL1.
- 0.0095785 prot_Q9ULC5 [extracellular] + pmet_HMR_0345_REV [cytosol] -> AMP [cytosol] + hexacosenoyl-CoA [cytosol] + PPi [cytosol]. (reversible) (No5), encoded by ACSL5.
- 0.00023148 prot_O95573 [extracellular] + pmet_HMR_0345 [cytosol] -> ATP [cytosol] + CoA [cytosol] + ximenic acid [cytosol]. (No2), encoded by ACSL3.
- 0.00023148 prot_O14975 [extracellular] + pmet_HMR_0345 [cytosol] -> ATP [cytosol] + CoA [cytosol] + ximenic acid [cytosol]. (No3), encoded by SLC27A2.
- 0.00023148 prot_P33121 [extracellular] + pmet_HMR_0345 [cytosol] -> ATP [cytosol] + CoA [cytosol] + ximenic acid [cytosol]. (No4), encoded by ACSL1.
- 0.00023148 prot_Q9ULC5 [extracellular] + pmet_HMR_0345 [cytosol] -> ATP [cytosol] + CoA [cytosol] + ximenic acid [cytosol]. (No5), encoded by ACSL5.
- AMP + linolenoyl-CoA + PPi -> pmet_HMR_0349 in the cytosol. (arm), encoded by ACSL4 or ACSL3 or SLC27A2 or ACSL1 or ACSL5.
- 0.00023148 prot_O60488 [extracellular] + pmet_HMR_0349 [cytosol] -> ATP [cytosol] + CoA [cytosol] + linolenate [cytosol]. (No1), encoded by ACSL4.
- ATP + CoA + linolenate -> pmet_HMR_0349_REV in the cytosol. (reversible) (arm), encoded by ACSL4 or ACSL3 or SLC27A2 or ACSL1 or ACSL5.
- 0.0095785 prot_O60488 [extracellular] + pmet_HMR_0349_REV [cytosol] -> AMP [cytosol] + linolenoyl-CoA [cytosol] + PPi [cytosol]. (reversible) (No1), encoded by ACSL4.
- 0.0095785 prot_O95573 [extracellular] + pmet_HMR_0349_REV [cytosol] -> AMP [cytosol] + linolenoyl-CoA [cytosol] + PPi [cytosol]. (reversible) (No2), encoded by ACSL3.
- 0.0095785 prot_O14975 [extracellular] + pmet_HMR_0349_REV [cytosol] -> AMP [cytosol] + linolenoyl-CoA [cytosol] + PPi [cytosol]. (reversible) (No3), encoded by SLC27A2.
- 0.0095785 prot_P33121 [extracellular] + pmet_HMR_0349_REV [cytosol] -> AMP [cytosol] + linolenoyl-CoA [cytosol] + PPi [cytosol]. (reversible) (No4), encoded by ACSL1.
- 0.0095785 prot_Q9ULC5 [extracellular] + pmet_HMR_0349_REV [cytosol] -> AMP [cytosol] + linolenoyl-CoA [cytosol] + PPi [cytosol]. (reversible) (No5), encoded by ACSL5.
- 0.00023148 prot_O95573 [extracellular] + pmet_HMR_0349 [cytosol] -> ATP [cytosol] + CoA [cytosol] + linolenate [cytosol]. (No2), encoded by ACSL3.
- 0.00023148 prot_O14975 [extracellular] + pmet_HMR_0349 [cytosol] -> ATP [cytosol] + CoA [cytosol] + linolenate [cytosol]. (No3), encoded by SLC27A2.
- 0.00023148 prot_P33121 [extracellular] + pmet_HMR_0349 [cytosol] -> ATP [cytosol] + CoA [cytosol] + linolenate [cytosol]. (No4), encoded by ACSL1.
- 0.00023148 prot_Q9ULC5 [extracellular] + pmet_HMR_0349 [cytosol] -> ATP [cytosol] + CoA [cytosol] + linolenate [cytosol]. (No5), encoded by ACSL5.
- (6Z,9Z,12Z,15Z)-octadecatetraenoyl-CoA + AMP + PPi -> pmet_HMR_0353 in the cytosol. (arm), encoded by ACSL4 or ACSL3 or SLC27A2 or ACSL1 or ACSL5.
- 0.00023148 prot_O60488 [extracellular] + pmet_HMR_0353 [cytosol] -> ATP [cytosol] + CoA [cytosol] + stearidonic acid [cytosol]. (No1), encoded by ACSL4.
- ATP + CoA + stearidonic acid -> pmet_HMR_0353_REV in the cytosol. (reversible) (arm), encoded by ACSL4 or ACSL3 or SLC27A2 or ACSL1 or ACSL5.
- 0.0095785 prot_O60488 [extracellular] + pmet_HMR_0353_REV [cytosol] -> (6Z,9Z,12Z,15Z)-octadecatetraenoyl-CoA [cytosol] + AMP [cytosol] + PPi [cytosol]. (reversible) (No1), encoded by ACSL4.
- 0.0095785 prot_O95573 [extracellular] + pmet_HMR_0353_REV [cytosol] -> (6Z,9Z,12Z,15Z)-octadecatetraenoyl-CoA [cytosol] + AMP [cytosol] + PPi [cytosol]. (reversible) (No2), encoded by ACSL3.
- 0.0095785 prot_O14975 [extracellular] + pmet_HMR_0353_REV [cytosol] -> (6Z,9Z,12Z,15Z)-octadecatetraenoyl-CoA [cytosol] + AMP [cytosol] + PPi [cytosol]. (reversible) (No3), encoded by SLC27A2.
- 0.0095785 prot_P33121 [extracellular] + pmet_HMR_0353_REV [cytosol] -> (6Z,9Z,12Z,15Z)-octadecatetraenoyl-CoA [cytosol] + AMP [cytosol] + PPi [cytosol]. (reversible) (No4), encoded by ACSL1.
- 0.0095785 prot_Q9ULC5 [extracellular] + pmet_HMR_0353_REV [cytosol] -> (6Z,9Z,12Z,15Z)-octadecatetraenoyl-CoA [cytosol] + AMP [cytosol] + PPi [cytosol]. (reversible) (No5), encoded by ACSL5.
- 0.00023148 prot_O95573 [extracellular] + pmet_HMR_0353 [cytosol] -> ATP [cytosol] + CoA [cytosol] + stearidonic acid [cytosol]. (No2), encoded by ACSL3.
- 0.00023148 prot_O14975 [extracellular] + pmet_HMR_0353 [cytosol] -> ATP [cytosol] + CoA [cytosol] + stearidonic acid [cytosol]. (No3), encoded by SLC27A2.
- 0.00023148 prot_P33121 [extracellular] + pmet_HMR_0353 [cytosol] -> ATP [cytosol] + CoA [cytosol] + stearidonic acid [cytosol]. (No4), encoded by ACSL1.
- 0.00023148 prot_Q9ULC5 [extracellular] + pmet_HMR_0353 [cytosol] -> ATP [cytosol] + CoA [cytosol] + stearidonic acid [cytosol]. (No5), encoded by ACSL5.
- (8Z,11Z,14Z,17Z)-eicosatetraenoyl-CoA + AMP + PPi -> pmet_HMR_0357 in the cytosol. (arm), encoded by ACSL4 or ACSL3 or SLC27A2 or ACSL1 or ACSL5.
- 0.00023148 prot_O60488 [extracellular] + pmet_HMR_0357 [cytosol] -> ATP [cytosol] + CoA [cytosol] + omega-3-arachidonic acid [cytosol]. (No1), encoded by ACSL4.
- ATP + CoA + omega-3-arachidonic acid -> pmet_HMR_0357_REV in the cytosol. (reversible) (arm), encoded by ACSL4 or ACSL3 or SLC27A2 or ACSL1 or ACSL5.
- 0.0095785 prot_O60488 [extracellular] + pmet_HMR_0357_REV [cytosol] -> (8Z,11Z,14Z,17Z)-eicosatetraenoyl-CoA [cytosol] + AMP [cytosol] + PPi [cytosol]. (reversible) (No1), encoded by ACSL4.
- 0.0095785 prot_O95573 [extracellular] + pmet_HMR_0357_REV [cytosol] -> (8Z,11Z,14Z,17Z)-eicosatetraenoyl-CoA [cytosol] + AMP [cytosol] + PPi [cytosol]. (reversible) (No2), encoded by ACSL3.
- 0.0095785 prot_O14975 [extracellular] + pmet_HMR_0357_REV [cytosol] -> (8Z,11Z,14Z,17Z)-eicosatetraenoyl-CoA [cytosol] + AMP [cytosol] + PPi [cytosol]. (reversible) (No3), encoded by SLC27A2.
- 0.0095785 prot_P33121 [extracellular] + pmet_HMR_0357_REV [cytosol] -> (8Z,11Z,14Z,17Z)-eicosatetraenoyl-CoA [cytosol] + AMP [cytosol] + PPi [cytosol]. (reversible) (No4), encoded by ACSL1.
- 0.0095785 prot_Q9ULC5 [extracellular] + pmet_HMR_0357_REV [cytosol] -> (8Z,11Z,14Z,17Z)-eicosatetraenoyl-CoA [cytosol] + AMP [cytosol] + PPi [cytosol]. (reversible) (No5), encoded by ACSL5.
- 0.00023148 prot_O95573 [extracellular] + pmet_HMR_0357 [cytosol] -> ATP [cytosol] + CoA [cytosol] + omega-3-arachidonic acid [cytosol]. (No2), encoded by ACSL3.
- 0.00023148 prot_O14975 [extracellular] + pmet_HMR_0357 [cytosol] -> ATP [cytosol] + CoA [cytosol] + omega-3-arachidonic acid [cytosol]. (No3), encoded by SLC27A2.
- 0.00023148 prot_P33121 [extracellular] + pmet_HMR_0357 [cytosol] -> ATP [cytosol] + CoA [cytosol] + omega-3-arachidonic acid [cytosol]. (No4), encoded by ACSL1.
- 0.00023148 prot_Q9ULC5 [extracellular] + pmet_HMR_0357 [cytosol] -> ATP [cytosol] + CoA [cytosol] + omega-3-arachidonic acid [cytosol]. (No5), encoded by ACSL5.
- (5Z,8Z,11Z,14Z,17Z)-eicosapentaenoyl-CoA + AMP + PPi -> pmet_HMR_0361 in the cytosol. (arm), encoded by ACSL4 or ACSL3 or SLC27A2 or ACSL1 or ACSL5.
- 0.00023148 prot_O60488 [extracellular] + pmet_HMR_0361 [cytosol] -> ATP [cytosol] + CoA [cytosol] + EPA [cytosol]. (No1), encoded by ACSL4.
- ATP + CoA + EPA -> pmet_HMR_0361_REV in the cytosol. (reversible) (arm), encoded by ACSL4 or ACSL3 or SLC27A2 or ACSL1 or ACSL5.
- 0.0095785 prot_O60488 [extracellular] + pmet_HMR_0361_REV [cytosol] -> (5Z,8Z,11Z,14Z,17Z)-eicosapentaenoyl-CoA [cytosol] + AMP [cytosol] + PPi [cytosol]. (reversible) (No1), encoded by ACSL4.
- 0.0095785 prot_O95573 [extracellular] + pmet_HMR_0361_REV [cytosol] -> (5Z,8Z,11Z,14Z,17Z)-eicosapentaenoyl-CoA [cytosol] + AMP [cytosol] + PPi [cytosol]. (reversible) (No2), encoded by ACSL3.
- 0.0095785 prot_O14975 [extracellular] + pmet_HMR_0361_REV [cytosol] -> (5Z,8Z,11Z,14Z,17Z)-eicosapentaenoyl-CoA [cytosol] + AMP [cytosol] + PPi [cytosol]. (reversible) (No3), encoded by SLC27A2.
- 0.0095785 prot_P33121 [extracellular] + pmet_HMR_0361_REV [cytosol] -> (5Z,8Z,11Z,14Z,17Z)-eicosapentaenoyl-CoA [cytosol] + AMP [cytosol] + PPi [cytosol]. (reversible) (No4), encoded by ACSL1.
- 0.0095785 prot_Q9ULC5 [extracellular] + pmet_HMR_0361_REV [cytosol] -> (5Z,8Z,11Z,14Z,17Z)-eicosapentaenoyl-CoA [cytosol] + AMP [cytosol] + PPi [cytosol]. (reversible) (No5), encoded by ACSL5.
- 0.00023148 prot_O95573 [extracellular] + pmet_HMR_0361 [cytosol] -> ATP [cytosol] + CoA [cytosol] + EPA [cytosol]. (No2), encoded by ACSL3.
- 0.00023148 prot_O14975 [extracellular] + pmet_HMR_0361 [cytosol] -> ATP [cytosol] + CoA [cytosol] + EPA [cytosol]. (No3), encoded by SLC27A2.
- 0.00023148 prot_P33121 [extracellular] + pmet_HMR_0361 [cytosol] -> ATP [cytosol] + CoA [cytosol] + EPA [cytosol]. (No4), encoded by ACSL1.
- 0.00023148 prot_Q9ULC5 [extracellular] + pmet_HMR_0361 [cytosol] -> ATP [cytosol] + CoA [cytosol] + EPA [cytosol]. (No5), encoded by ACSL5.
- (7Z,10Z,13Z,16Z,19Z)-docosapentaenoyl-CoA + AMP + PPi -> pmet_HMR_0365 in the cytosol. (arm), encoded by ACSL4 or ACSL3 or SLC27A2 or ACSL1 or ACSL5.
- 0.00023148 prot_O60488 [extracellular] + pmet_HMR_0365 [cytosol] -> ATP [cytosol] + CoA [cytosol] + DPA [cytosol]. (No1), encoded by ACSL4.
- ATP + CoA + DPA -> pmet_HMR_0365_REV in the cytosol. (reversible) (arm), encoded by ACSL4 or ACSL3 or SLC27A2 or ACSL1 or ACSL5.
- 0.0095785 prot_O60488 [extracellular] + pmet_HMR_0365_REV [cytosol] -> (7Z,10Z,13Z,16Z,19Z)-docosapentaenoyl-CoA [cytosol] + AMP [cytosol] + PPi [cytosol]. (reversible) (No1), encoded by ACSL4.
- 0.0095785 prot_O95573 [extracellular] + pmet_HMR_0365_REV [cytosol] -> (7Z,10Z,13Z,16Z,19Z)-docosapentaenoyl-CoA [cytosol] + AMP [cytosol] + PPi [cytosol]. (reversible) (No2), encoded by ACSL3.
- 0.0095785 prot_O14975 [extracellular] + pmet_HMR_0365_REV [cytosol] -> (7Z,10Z,13Z,16Z,19Z)-docosapentaenoyl-CoA [cytosol] + AMP [cytosol] + PPi [cytosol]. (reversible) (No3), encoded by SLC27A2.
- 0.0095785 prot_P33121 [extracellular] + pmet_HMR_0365_REV [cytosol] -> (7Z,10Z,13Z,16Z,19Z)-docosapentaenoyl-CoA [cytosol] + AMP [cytosol] + PPi [cytosol]. (reversible) (No4), encoded by ACSL1.
- 0.0095785 prot_Q9ULC5 [extracellular] + pmet_HMR_0365_REV [cytosol] -> (7Z,10Z,13Z,16Z,19Z)-docosapentaenoyl-CoA [cytosol] + AMP [cytosol] + PPi [cytosol]. (reversible) (No5), encoded by ACSL5.
- 0.00023148 prot_O95573 [extracellular] + pmet_HMR_0365 [cytosol] -> ATP [cytosol] + CoA [cytosol] + DPA [cytosol]. (No2), encoded by ACSL3.
- 0.00023148 prot_O14975 [extracellular] + pmet_HMR_0365 [cytosol] -> ATP [cytosol] + CoA [cytosol] + DPA [cytosol]. (No3), encoded by SLC27A2.
- 0.00023148 prot_P33121 [extracellular] + pmet_HMR_0365 [cytosol] -> ATP [cytosol] + CoA [cytosol] + DPA [cytosol]. (No4), encoded by ACSL1.
- 0.00023148 prot_Q9ULC5 [extracellular] + pmet_HMR_0365 [cytosol] -> ATP [cytosol] + CoA [cytosol] + DPA [cytosol]. (No5), encoded by ACSL5.
- (9Z,12Z,15Z,18Z,21Z)-TPA + ATP + CoA -> pmet_HMR_0369 in the cytosol. (arm), encoded by ACSL4 or ACSL3 or SLC27A2 or ACSL1 or ACSL5.
- 0.0095785 prot_O60488 [extracellular] + pmet_HMR_0369 [cytosol] -> (9Z,12Z,15Z,18Z,21Z)-tetracosapentaenoyl-CoA [cytosol] + AMP [cytosol] + PPi [cytosol]. (No1), encoded by ACSL4.
- (9Z,12Z,15Z,18Z,21Z)-tetracosapentaenoyl-CoA + AMP + PPi -> pmet_HMR_0369_REV in the cytosol. (reversible) (arm), encoded by ACSL4 or ACSL3 or SLC27A2 or ACSL1 or ACSL5.
- 0.00023148 prot_O60488 [extracellular] + pmet_HMR_0369_REV [cytosol] -> (9Z,12Z,15Z,18Z,21Z)-TPA [cytosol] + ATP [cytosol] + CoA [cytosol]. (reversible) (No1), encoded by ACSL4.
- 0.00023148 prot_O95573 [extracellular] + pmet_HMR_0369_REV [cytosol] -> (9Z,12Z,15Z,18Z,21Z)-TPA [cytosol] + ATP [cytosol] + CoA [cytosol]. (reversible) (No2), encoded by ACSL3.
- 0.00023148 prot_O14975 [extracellular] + pmet_HMR_0369_REV [cytosol] -> (9Z,12Z,15Z,18Z,21Z)-TPA [cytosol] + ATP [cytosol] + CoA [cytosol]. (reversible) (No3), encoded by SLC27A2.
- 0.00023148 prot_P33121 [extracellular] + pmet_HMR_0369_REV [cytosol] -> (9Z,12Z,15Z,18Z,21Z)-TPA [cytosol] + ATP [cytosol] + CoA [cytosol]. (reversible) (No4), encoded by ACSL1.
- 0.00023148 prot_Q9ULC5 [extracellular] + pmet_HMR_0369_REV [cytosol] -> (9Z,12Z,15Z,18Z,21Z)-TPA [cytosol] + ATP [cytosol] + CoA [cytosol]. (reversible) (No5), encoded by ACSL5.
- 0.0095785 prot_O95573 [extracellular] + pmet_HMR_0369 [cytosol] -> (9Z,12Z,15Z,18Z,21Z)-tetracosapentaenoyl-CoA [cytosol] + AMP [cytosol] + PPi [cytosol]. (No2), encoded by ACSL3.
- 0.0095785 prot_O14975 [extracellular] + pmet_HMR_0369 [cytosol] -> (9Z,12Z,15Z,18Z,21Z)-tetracosapentaenoyl-CoA [cytosol] + AMP [cytosol] + PPi [cytosol]. (No3), encoded by SLC27A2.
- 0.0095785 prot_P33121 [extracellular] + pmet_HMR_0369 [cytosol] -> (9Z,12Z,15Z,18Z,21Z)-tetracosapentaenoyl-CoA [cytosol] + AMP [cytosol] + PPi [cytosol]. (No4), encoded by ACSL1.
- 0.0095785 prot_Q9ULC5 [extracellular] + pmet_HMR_0369 [cytosol] -> (9Z,12Z,15Z,18Z,21Z)-tetracosapentaenoyl-CoA [cytosol] + AMP [cytosol] + PPi [cytosol]. (No5), encoded by ACSL5.
- (6Z,9Z,12Z,15Z,18Z,21Z)-THA + ATP + CoA -> pmet_HMR_0373 in the cytosol. (arm), encoded by ACSL4 or ACSL3 or SLC27A2 or ACSL1 or ACSL5.
- 0.0095785 prot_O60488 [extracellular] + pmet_HMR_0373 [cytosol] -> (6Z,9Z,12Z,15Z,18Z,21Z)-tetracosahexaenoyl-CoA [cytosol] + AMP [cytosol] + PPi [cytosol]. (No1), encoded by ACSL4.
- (6Z,9Z,12Z,15Z,18Z,21Z)-tetracosahexaenoyl-CoA + AMP + PPi -> pmet_HMR_0373_REV in the cytosol. (reversible) (arm), encoded by ACSL4 or ACSL3 or SLC27A2 or ACSL1 or ACSL5.
- 0.00023148 prot_O60488 [extracellular] + pmet_HMR_0373_REV [cytosol] -> (6Z,9Z,12Z,15Z,18Z,21Z)-THA [cytosol] + ATP [cytosol] + CoA [cytosol]. (reversible) (No1), encoded by ACSL4.
- 0.00023148 prot_O95573 [extracellular] + pmet_HMR_0373_REV [cytosol] -> (6Z,9Z,12Z,15Z,18Z,21Z)-THA [cytosol] + ATP [cytosol] + CoA [cytosol]. (reversible) (No2), encoded by ACSL3.
- 0.00023148 prot_O14975 [extracellular] + pmet_HMR_0373_REV [cytosol] -> (6Z,9Z,12Z,15Z,18Z,21Z)-THA [cytosol] + ATP [cytosol] + CoA [cytosol]. (reversible) (No3), encoded by SLC27A2.
- 0.00023148 prot_P33121 [extracellular] + pmet_HMR_0373_REV [cytosol] -> (6Z,9Z,12Z,15Z,18Z,21Z)-THA [cytosol] + ATP [cytosol] + CoA [cytosol]. (reversible) (No4), encoded by ACSL1.
- 0.00023148 prot_Q9ULC5 [extracellular] + pmet_HMR_0373_REV [cytosol] -> (6Z,9Z,12Z,15Z,18Z,21Z)-THA [cytosol] + ATP [cytosol] + CoA [cytosol]. (reversible) (No5), encoded by ACSL5.
- 0.0095785 prot_O95573 [extracellular] + pmet_HMR_0373 [cytosol] -> (6Z,9Z,12Z,15Z,18Z,21Z)-tetracosahexaenoyl-CoA [cytosol] + AMP [cytosol] + PPi [cytosol]. (No2), encoded by ACSL3.
- 0.0095785 prot_O14975 [extracellular] + pmet_HMR_0373 [cytosol] -> (6Z,9Z,12Z,15Z,18Z,21Z)-tetracosahexaenoyl-CoA [cytosol] + AMP [cytosol] + PPi [cytosol]. (No3), encoded by SLC27A2.
- 0.0095785 prot_P33121 [extracellular] + pmet_HMR_0373 [cytosol] -> (6Z,9Z,12Z,15Z,18Z,21Z)-tetracosahexaenoyl-CoA [cytosol] + AMP [cytosol] + PPi [cytosol]. (No4), encoded by ACSL1.
- 0.0095785 prot_Q9ULC5 [extracellular] + pmet_HMR_0373 [cytosol] -> (6Z,9Z,12Z,15Z,18Z,21Z)-tetracosahexaenoyl-CoA [cytosol] + AMP [cytosol] + PPi [cytosol]. (No5), encoded by ACSL5.
- (4Z,7Z,10Z,13Z,16Z,19Z)-docosahexaenoyl-CoA + AMP + PPi -> pmet_HMR_0377 in the cytosol. (arm), encoded by ACSL4 or ACSL3 or SLC27A2 or ACSL1 or ACSL5.
- 0.00023148 prot_O60488 [extracellular] + pmet_HMR_0377 [cytosol] -> ATP [cytosol] + CoA [cytosol] + DHA [cytosol]. (No1), encoded by ACSL4.
- ATP + CoA + DHA -> pmet_HMR_0377_REV in the cytosol. (reversible) (arm), encoded by ACSL4 or ACSL3 or SLC27A2 or ACSL1 or ACSL5.
- 0.0095785 prot_O60488 [extracellular] + pmet_HMR_0377_REV [cytosol] -> (4Z,7Z,10Z,13Z,16Z,19Z)-docosahexaenoyl-CoA [cytosol] + AMP [cytosol] + PPi [cytosol]. (reversible) (No1), encoded by ACSL4.
- 0.0095785 prot_O95573 [extracellular] + pmet_HMR_0377_REV [cytosol] -> (4Z,7Z,10Z,13Z,16Z,19Z)-docosahexaenoyl-CoA [cytosol] + AMP [cytosol] + PPi [cytosol]. (reversible) (No2), encoded by ACSL3.
- 0.0095785 prot_O14975 [extracellular] + pmet_HMR_0377_REV [cytosol] -> (4Z,7Z,10Z,13Z,16Z,19Z)-docosahexaenoyl-CoA [cytosol] + AMP [cytosol] + PPi [cytosol]. (reversible) (No3), encoded by SLC27A2.
- 0.0095785 prot_P33121 [extracellular] + pmet_HMR_0377_REV [cytosol] -> (4Z,7Z,10Z,13Z,16Z,19Z)-docosahexaenoyl-CoA [cytosol] + AMP [cytosol] + PPi [cytosol]. (reversible) (No4), encoded by ACSL1.
- 0.0095785 prot_Q9ULC5 [extracellular] + pmet_HMR_0377_REV [cytosol] -> (4Z,7Z,10Z,13Z,16Z,19Z)-docosahexaenoyl-CoA [cytosol] + AMP [cytosol] + PPi [cytosol]. (reversible) (No5), encoded by ACSL5.
- 0.00023148 prot_O95573 [extracellular] + pmet_HMR_0377 [cytosol] -> ATP [cytosol] + CoA [cytosol] + DHA [cytosol]. (No2), encoded by ACSL3.
- 0.00023148 prot_O14975 [extracellular] + pmet_HMR_0377 [cytosol] -> ATP [cytosol] + CoA [cytosol] + DHA [cytosol]. (No3), encoded by SLC27A2.
- 0.00023148 prot_P33121 [extracellular] + pmet_HMR_0377 [cytosol] -> ATP [cytosol] + CoA [cytosol] + DHA [cytosol]. (No4), encoded by ACSL1.
- 0.00023148 prot_Q9ULC5 [extracellular] + pmet_HMR_0377 [cytosol] -> ATP [cytosol] + CoA [cytosol] + DHA [cytosol]. (No5), encoded by ACSL5.
- (11Z,14Z,17Z)-eicosatrienoic acid + ATP + CoA -> pmet_HMR_0381 in the cytosol. (arm), encoded by ACSL4 or ACSL3 or SLC27A2 or ACSL1 or ACSL5.
- 0.0095785 prot_O60488 [extracellular] + pmet_HMR_0381 [cytosol] -> (11Z,14Z,17Z)-eicosatrienoyl-CoA [cytosol] + AMP [cytosol] + PPi [cytosol]. (No1), encoded by ACSL4.
- (11Z,14Z,17Z)-eicosatrienoyl-CoA + AMP + PPi -> pmet_HMR_0381_REV in the cytosol. (reversible) (arm), encoded by ACSL4 or ACSL3 or SLC27A2 or ACSL1 or ACSL5.
- 0.00023148 prot_O60488 [extracellular] + pmet_HMR_0381_REV [cytosol] -> (11Z,14Z,17Z)-eicosatrienoic acid [cytosol] + ATP [cytosol] + CoA [cytosol]. (reversible) (No1), encoded by ACSL4.
- 0.00023148 prot_O95573 [extracellular] + pmet_HMR_0381_REV [cytosol] -> (11Z,14Z,17Z)-eicosatrienoic acid [cytosol] + ATP [cytosol] + CoA [cytosol]. (reversible) (No2), encoded by ACSL3.
- 0.00023148 prot_O14975 [extracellular] + pmet_HMR_0381_REV [cytosol] -> (11Z,14Z,17Z)-eicosatrienoic acid [cytosol] + ATP [cytosol] + CoA [cytosol]. (reversible) (No3), encoded by SLC27A2.

Subsystem: Fatty acid activation (cytosolic)